De Novo Triacylglycerol Biosynthesis TG(18:4(6Z,9Z,12Z,15Z)/24:0/20:5(5Z,8Z,11Z,14Z,17Z)) (SMP0025800, PW026675)

Organism: Homo sapiens
Category: Metabolite Pathway / Metabolic

Summary:
A triglyceride (TG, triacylglycerol, TAG, or triacylglyceride) is an ester derived from glycerol and three fatty acids. Triglycerides are the main constituents of body fat in humans and other animals, as well as vegetable fat. They are also present in the blood to enable the bidirectional transference of adipose fat and blood glucose from the liver, and are a major component of human skin oils. (Wikipedia) De novo biosynthesis of triglycerides is also known as the phosphatidic acid pathway, and it is mainly associated with the liver and adipose tissue. All membrane-localized enzymes are coloured dark green in the image. First, dihydroxyacetone phosphate (or glycerone phosphate) from glycolysis is used by the cytosolic enzyme glycerol-3-phosphate dehydrogenase [NAD(+)] to synthesize sn-glycerol 3-phosphate. Second, the mitochondrial outer membrane enzyme glycerol-3-phosphate acyltransferase esterifies an acyl-group to the sn-1 position of sn-glycerol 3-phosphate to form 1-acyl-sn-glycerol 3-phosphate (lysophosphatidic acid or LPA). The next three steps are localized to the endoplasmic reticulum membrane. The enzyme 1-acyl-sn-glycerol-3-phosphate acyltransferase converts LPA into phosphatidic acid (1,2-diacyl-sn-glycerol 3-phosphate) by esterifying an acyl-group to the sn-2 position of the glycerol backbone. Next, magnesium-dependent phosphatidate phosphatase catalyzes the conversion of phosphatidic acid into diacylglycerol. Last, the enzyme diacylglycerol O-acyltransferase synthesizes triacylglycerol from diacylglycerol and a fatty acyl-CoA.

Proteins:
Glycerol-3-phosphate acyltransferase 1, mitochondrial (GPAM, Q9HCL2); Glycerol-3-phosphate dehydrogenase [NAD(+)], cytoplasmic (GPD1, P21695); 1-acyl-sn-glycerol-3-phosphate acyltransferase alpha (AGPAT1, Q99943); Diacylglycerol O-acyltransferase 1 (DGAT1, O75907); Phosphatidate phosphatase LPIN1 (LPIN1, Q14693)

Metabolites:
Coenzyme A; DG(18:4(6Z,9Z,12Z,15Z)/24:0/0:0); Dihydroxyacetone phosphate; Eicosapentaenoyl-CoA; Glycerol 3-phosphate; Hydrogen Ion; LPA(18:4(6Z,9Z,12Z,15Z)/0:0); NAD; NADH; PA(18:4(6Z,9Z,12Z,15Z)/24:0); Phosphate; Stearidonoyl-CoA; TG(18:4(6Z,9Z,12Z,15Z)/24:0/20:5(5Z,8Z,11Z,14Z,17Z)); Tetracosanoyl-CoA; Water

Steps:
1. NADH + Dihydroxyacetone phosphate + Hydrogen Ion => NAD + Glycerol 3-phosphate; catalyst: Glycerol-3-phosphate dehydrogenase [NAD(+)], cytoplasmic (GPD1)
2. Glycerol 3-phosphate + Stearidonoyl-CoA => Coenzyme A + LPA(18:4(6Z,9Z,12Z,15Z)/0:0); catalyst: Glycerol-3-phosphate acyltransferase 1, mitochondrial (GPAM)
3. Tetracosanoyl-CoA + LPA(18:4(6Z,9Z,12Z,15Z)/0:0) => Coenzyme A + PA(18:4(6Z,9Z,12Z,15Z)/24:0); catalyst: 1-acyl-sn-glycerol-3-phosphate acyltransferase alpha (AGPAT1)
4. Water + PA(18:4(6Z,9Z,12Z,15Z)/24:0) => Phosphate + DG(18:4(6Z,9Z,12Z,15Z)/24:0/0:0); catalyst: Phosphatidate phosphatase LPIN1 (LPIN1)
5. Eicosapentaenoyl-CoA + DG(18:4(6Z,9Z,12Z,15Z)/24:0/0:0) => Coenzyme A + TG(18:4(6Z,9Z,12Z,15Z)/24:0/20:5(5Z,8Z,11Z,14Z,17Z)); catalyst: Diacylglycerol O-acyltransferase 1 (DGAT1)

Linked pathways:
Glycolysis via Dihydroxyacetone phosphate

References:
PMID 18238778, PMID 21873652, PMID 16214399, PMID 8944226, PMID 24549054, PMID 7772607, PMID 14702039, PMID 17974005